One subsystem of KBase model GCF_000006785.2, a genome-scale metabolic model of Streptococcus pyogenes M1 GAS: 5 reactions.
The model file names no subsystems; reactions are grouped by the subsystem or pathway that their identifiers have in BiGG, VMH, KEGG or MetaCyc, so a group may be only a fragment of its pathway.

- L-2-Amino-6-oxopimelate -> H2O + H+ + tetrahydrodipicolinate in the cytosol. rxn03012 (EC 3.5.99.-), no gene assigned.
- NADPH + H+ + Dihydrodipicolinate -> NADP + tetrahydrodipicolinate in the cytosol. 2,3,4,5-Tetrahydrodipicolinate:NADP+ oxidoreductase (EC 1.3.1.26), no gene assigned.
- H+ + meso-2,6-Diaminopimelate -> CO2 + L-Lysine in the cytosol. meso-2,6-diaminoheptanedioate carboxy-lyase (L-lysine-forming) (EC 4.1.1.20), no gene assigned.
- ATP + meso-2,6-Diaminopimelate + UDP-N-acetylmuramoyl-L-alanyl-D-glutamate -> ADP + Phosphate + H+ + UDP-N-acetylmuramoyl-L-alanyl-D-gamma-glutamyl-meso-2-6-diaminopimelate in the cytosol. UDP-N-acetylmuramoyl-L-alanyl-D-glutamate:(L)-meso-2,6-diaminoheptanedioate gamma-ligase (ADP-forming) (EC 6.3.2.13), no gene assigned.
- ATP + Ala-Ala + UDP-N-acetylmuramoyl-L-alanyl-D-gamma-glutamyl-meso-2-6-diaminopimelate -> ADP + Phosphate + H+ + UDP-N-acetylmuramoyl-L-alanyl-D-glutamyl-6-carboxy-L-lysyl-D-alanyl- D-alanine in the cytosol. UDP-N-acetylmuramoyl-L-alanyl-D-glutamyl-meso-2,6-diaminoheptanedioate:D-alanyl-D-alanine ligase(ADP-forming) (EC 6.3.2.10, 6.3.2.15), no gene assigned.

Subsystem: Lysine biosynthesis